De Novo Triacylglycerol Biosynthesis TG(15:0/20:4(5Z,8Z,11Z,14Z)/14:1(9Z)) (SMP0017360, PW018235)

Organism: Homo sapiens
Category: Metabolic

Reactions and transport
1. NADH + Dihydroxyacetone phosphate + Hydrogen Ion => NAD + Glycerol 3-phosphate; catalyst: Glycerol-3-phosphate dehydrogenase [NAD(+)], cytoplasmic (GPD1)
2. Pentadecanoyl-CoA + Glycerol 3-phosphate => Coenzyme A + LPA(15:0/0:0); catalyst: Glycerol-3-phosphate acyltransferase 1, mitochondrial (GPAM)
3. Arachidonyl-CoA + LPA(15:0/0:0) => Coenzyme A + PA(15:0/20:4(5Z,8Z,11Z,14Z)); catalyst: 1-acyl-sn-glycerol-3-phosphate acyltransferase alpha (AGPAT1)
4. Water + PA(15:0/20:4(5Z,8Z,11Z,14Z)) => DG(15:0/20:4(5Z,8Z,11Z,14Z)/0:0) + Phosphate; catalyst: Phosphatidate phosphatase LPIN1 (LPIN1)
5. DG(15:0/20:4(5Z,8Z,11Z,14Z)/0:0) + Myristoleoyl-CoA => Coenzyme A + TG(15:0/20:4(5Z,8Z,11Z,14Z)/14:1(9Z)); catalyst: Diacylglycerol O-acyltransferase 1 (DGAT1)

Linked pathways
Glycolysis via Dihydroxyacetone phosphate

Proteins
Glycerol-3-phosphate acyltransferase 1, mitochondrial (GPAM, Q9HCL2); Glycerol-3-phosphate dehydrogenase [NAD(+)], cytoplasmic (GPD1, P21695); 1-acyl-sn-glycerol-3-phosphate acyltransferase alpha (AGPAT1, Q99943); Diacylglycerol O-acyltransferase 1 (DGAT1, O75907); Phosphatidate phosphatase LPIN1 (LPIN1, Q14693)

Metabolites
Arachidonyl-CoA; Coenzyme A; DG(15:0/20:4(5Z,8Z,11Z,14Z)/0:0); Dihydroxyacetone phosphate; Glycerol 3-phosphate; Hydrogen Ion; LPA(15:0/0:0); Myristoleoyl-CoA; NAD; NADH; PA(15:0/20:4(5Z,8Z,11Z,14Z)); Pentadecanoyl-CoA; Phosphate; TG(15:0/20:4(5Z,8Z,11Z,14Z)/14:1(9Z)); Water

Summary
A triglyceride (TG, triacylglycerol, TAG, or triacylglyceride) is an ester derived from glycerol and three fatty acids. Triglycerides are the main constituents of body fat in humans and other animals, as well as vegetable fat. They are also present in the blood to enable the bidirectional transference of adipose fat and blood glucose from the liver, and are a major component of human skin oils. (Wikipedia) De novo biosynthesis of triglycerides is also known as the phosphatidic acid pathway, and it is mainly associated with the liver and adipose tissue. All membrane-localized enzymes are coloured dark green in the image. First, dihydroxyacetone phosphate (or glycerone phosphate) from glycolysis is used by the cytosolic enzyme glycerol-3-phosphate dehydrogenase [NAD(+)] to synthesize sn-glycerol 3-phosphate. Second, the mitochondrial outer membrane enzyme glycerol-3-phosphate acyltransferase esterifies an acyl-group to the sn-1 position of sn-glycerol 3-phosphate to form 1-acyl-sn-glycerol 3-phosphate (lysophosphatidic acid or LPA). The next three steps are localized to the endoplasmic reticulum membrane. The enzyme 1-acyl-sn-glycerol-3-phosphate acyltransferase converts LPA into phosphatidic acid (1,2-diacyl-sn-glycerol 3-phosphate) by esterifying an acyl-group to the sn-2 position of the glycerol backbone. Next, magnesium-dependent phosphatidate phosphatase catalyzes the conversion of phosphatidic acid into diacylglycerol. Last, the enzyme diacylglycerol O-acyltransferase synthesizes triacylglycerol from diacylglycerol and a fatty acyl-CoA.

References
PMID 18238778, PMID 21873652, PMID 16214399, PMID 8944226, PMID 24549054, PMID 7772607, PMID 14702039, PMID 17974005